A KEGG organism pathway
Organism: Bifidobacterium animalis subsp. lactis B420 (Prokaryotes > Bacteria > Actinomycetota > Bifidobacterium)
The steps and any description are KEGG's general ones. This genome's genes are matched to them by orthology.

## Reactions
* Succinate <=> Fumarate. Quinone + Succinate <=> Hydroquinone + Fumarate (R02164, EC 1.3.5.1). Catalysed by succinate dehydrogenase flavoprotein subunit: W7Y_1069; succinate dehydrogenase iron-sulfur subunit: W7Y_1070.
* Pyruvate => Acetyl-CoA. Acetyl-CoA + Formate <=> CoA + Pyruvate (R00212, EC 2.3.1.54). Catalysed by formate C-acetyltransferase: W7Y_1084.
* Pyruvate => (S)-2-Acetolactate. (S)-2-Acetolactate + CO2 <=> 2 Pyruvate (R00226, EC 2.2.1.6). Catalysed by acetolactate synthase I/II/III large subunit: W7Y_0274; acetolactate synthase I/III small subunit: W7Y_0273.
* (R)-Acetoin <=> (R,R)-Butane-2,3-diol. (R,R)-Butane-2,3-diol + NAD+ <=> (R)-Acetoin + NADH + H+ (R02946, EC 1.1.1.4). Catalysed by meso-butanediol dehydrogenase / (S,S)-butanediol dehydrogenase / diacetyl reductase: W7Y_0730.
* Diacetyl => (R)-Acetoin. (R)-Acetoin + NAD+ <=> Diacetyl + NADH + H+ (R02855, EC 1.1.1.303). Catalysed by meso-butanediol dehydrogenase / (S,S)-butanediol dehydrogenase / diacetyl reductase: W7Y_0730.
* Diacetyl => (S)-Acetoin. Diacetyl + NADH + H+ <=> (S)-Acetoin + NAD+ (R09078, EC 1.1.1.304). Catalysed by meso-butanediol dehydrogenase / (S,S)-butanediol dehydrogenase / diacetyl reductase: W7Y_0730.
* (S)-Acetoin <=> (S,S)-Butane-2,3-diol. (S,S)-Butane-2,3-diol + NAD+ <=> (S)-Acetoin + NADH + H+ (R03707, EC 1.1.1.76). Catalysed by meso-butanediol dehydrogenase / (S,S)-butanediol dehydrogenase / diacetyl reductase: W7Y_0730.
* Butanal => Butanoyl-CoA. Butanal + CoA + NAD+ <=> Butanoyl-CoA + NADH + H+ (R01172, EC 1.2.1.10). Catalysed by acetaldehyde dehydrogenase / alcohol dehydrogenase: W7Y_0380.
* meso-2,3-Butanediol <=> (R)-Acetoin. meso-2,3-Butanediol + NAD+ <=> (R)-Acetoin + NADH + H+ (R10505, EC 1.1.1.-). Catalysed by meso-butanediol dehydrogenase / (S,S)-butanediol dehydrogenase / diacetyl reductase: W7Y_0730.

The pathway described above: Butanoate metabolism - Bifidobacterium animalis subsp. lactis B420
KEGG pathway blw00650
Class: Metabolism > Carbohydrate metabolism
